AGORA2 Escherichia coli 179100: Fatty acid synthesis
Organism: Escherichia coli 179100
131 reactions and 11 genes.

reaction | equation | compartment | EC | gene rule | PMID
2-methylpropionyl-ACPmalonyl-[acyl-carrier-protein] C-acyltransferase (decarboxylating) | 2-methylpropionyl-ACP,isobutyryl-ACP + H+ + Malonyl-[acyl-carrier protein] → 4-methyl-3-oxo-pentanoyl-ACP + acyl carrier protein + CO2 | cytosol | 2.3.1.41 | EC179100_RS18310 and EC179100_RS18330 | -
4-methyl-3-oxo-pentanoyl-ACPNADP+ oxidoreductase | 4-methyl-3-oxo-pentanoyl-ACP + H+ + NADPH ⇌ 4-methyl-3-hydroxy-pentanoyl-ACP + NADP+ | cytosol | 1.1.1.100 | EC179100_RS18320 | -
3-methylbutanoyl-ACPmalonyl-[acyl-carrier-protein] C-acyltransferase (decarboxylating) | 3-methylbutanoyl-ACP,isovaleryl-ACP + H+ + Malonyl-[acyl-carrier protein] → 5-methyl-3-oxo-hexanoyl-ACP + acyl carrier protein + CO2 | cytosol | 2.3.1.41 | EC179100_RS18330 and EC179100_RS18310 | -
5-methyl-3-oxo-hexanoyl-ACPNADP+ oxidoreductase | 5-methyl-3-oxo-hexanoyl-ACP + H+ + NADPH ⇌ 5-methyl-3-hydroxy-hexanoyl-ACP + NADP+ | cytosol | 1.1.1.100 | EC179100_RS18320 | -
5-methyl-3-hydroxy-hexanoyl-ACP hydro-lyase | 5-methyl-3-hydroxy-hexanoyl-ACP → 5-methyl-trans-hex-2-enoyl-ACP + H2O | cytosol | 4.2.1.59 | - | -
5-methyl-trans-hex-2-enoyl-ACPNAD+ oxidoreductase (A-specific) | 5-methyl-trans-hex-2-enoyl-ACP + H+ + NADH → 5-methyl-hexanoyl-ACP + NAD+ | cytosol | 1.3.1.9 | EC179100_RS17400 | -
5-methyl-hexanoyl-ACPmalonyl-[acyl-carrier-protein] C-acyltransferase (decarboxylating) | 5-methyl-hexanoyl-ACP + H+ + Malonyl-[acyl-carrier protein] → 7-methyl-3-oxo-octanoyl-ACP + acyl carrier protein + CO2 | cytosol | 2.3.1.41 | EC179100_RS18330 and EC179100_RS18310 | -
7-methyl-3-oxo-octanoyl-ACPNADP+ oxidoreductase | 7-methyl-3-oxo-octanoyl-ACP + H+ + NADPH ⇌ 7-methyl-3-hydroxy-octanoyl-ACP + NADP+ | cytosol | 1.1.1.100 | EC179100_RS18320 | -
7-methyl-3-hydroxy-octanoyl-ACP hydro-lyase | 7-methyl-3-hydroxy-octanoyl-ACP → 7-methyl-trans-oct-2-enoyl-ACP + H2O | cytosol | 4.2.1.59 | - | -
7-methyl-trans-oct-2-enoyl-ACPNAD+ oxidoreductase (A-specific) | 7-methyl-trans-oct-2-enoyl-ACP + H+ + NADH → 7-methyl-octanoyl-ACP + NAD+ | cytosol | 1.3.1.9 | EC179100_RS17400 | -
7-methyl-octanoyl-ACPmalonyl-[acyl-carrier-protein] C-acyltransferase (decarboxylating) | 7-methyl-octanoyl-ACP + H+ + Malonyl-[acyl-carrier protein] → 9-methyl-3-oxo-decanoyl-ACP + acyl carrier protein + CO2 | cytosol | 2.3.1.41 | EC179100_RS18330 and EC179100_RS18310 | -
9-methyl-3-oxo-decanoyl-ACPNADP+ oxidoreductase | 9-methyl-3-oxo-decanoyl-ACP + H+ + NADPH ⇌ 9-methyl-3-hydroxy-decanoyl-ACP + NADP+ | cytosol | 1.1.1.100 | EC179100_RS18320 | -
9-methyl-3-hydroxy-decanoyl-ACP hydro-lyase | 9-methyl-3-hydroxy-decanoyl-ACP → 9-methyl-trans-dec-2-enoyl-ACP + H2O | cytosol | 4.2.1.59 | - | -
9-methyl-trans-dec-2-enoyl-ACPNAD+ oxidoreductase (A-specific) | 9-methyl-trans-dec-2-enoyl-ACP + H+ + NADH → 9-methyl-decanoyl-ACP + NAD+ | cytosol | 1.3.1.9 | EC179100_RS17400 | -
9-methyl-decanoyl-ACPmalonyl-[acyl-carrier-protein] C-acyltransferase (decarboxylating) | 9-methyl-decanoyl-ACP + H+ + Malonyl-[acyl-carrier protein] → 11-methyl-3-oxo-dodecanoyl-ACP + acyl carrier protein + CO2 | cytosol | 2.3.1.41 | EC179100_RS18330 and EC179100_RS18310 | -
11-methyl-3-oxo-dodecanoyl-ACPNADP+ oxidoreductase | 11-methyl-3-oxo-dodecanoyl-ACP + H+ + NADPH ⇌ 11-methyl-3-hydroxy-dodecanoyl-ACP + NADP+ | cytosol | 1.1.1.100 | EC179100_RS18320 | -
11-methyl-3-hydroxy-dodecanoyl-ACP hydro-lyase | 11-methyl-3-hydroxy-dodecanoyl-ACP → 11-methyl-trans-dodec-2-enoyl-ACP + H2O | cytosol | 4.2.1.59 | - | -
11-methyl-trans-dodec-2-enoyl-ACPNAD+ oxidoreductase (A-specific) | 11-methyl-trans-dodec-2-enoyl-ACP + H+ + NADH → 11-methyl-dodecanoyl-ACP + NAD+ | cytosol | 1.3.1.9 | EC179100_RS17400 | -
11-methyl-dodecanoyl-ACPmalonyl-[acyl-carrier-protein] C-acyltransferase (decarboxylating) | 11-methyl-dodecanoyl-ACP + H+ + Malonyl-[acyl-carrier protein] → 13-methyl-3-oxo-tetra-decanoyl-ACP + acyl carrier protein + CO2 | cytosol | 2.3.1.41 | EC179100_RS18330 and EC179100_RS18310 | -
13-methyl-3-oxo-tetra-decanoyl-ACPNADP+ oxidoreductase | 13-methyl-3-oxo-tetra-decanoyl-ACP + H+ + NADPH ⇌ 13-methyl-3-hydroxy-tetra-decanoyl-ACP + NADP+ | cytosol | 1.1.1.100 | EC179100_RS18320 | -
13-methyl-3-hydroxy-tetra-decanoyl-ACP hydro-lyase | 13-methyl-3-hydroxy-tetra-decanoyl-ACP → 13-methyl-trans-tetra-dec-2-enoyl-ACP + H2O | cytosol | 4.2.1.59 | - | -
13-methyl-trans-tetra-dec-2-enoyl-ACPNAD+ oxidoreductase (A-specific) | 13-methyl-trans-tetra-dec-2-enoyl-ACP + H+ + NADH → 13-methyl-tetra-decanoyl-ACP + NAD+ | cytosol | 1.3.1.9 | EC179100_RS17400 | -
13-methyl-tetra-decanoyl-ACPmalonyl-[acyl-carrier-protein] C-acyltransferase (decarboxylating) | 13-methyl-tetra-decanoyl-ACP + H+ + Malonyl-[acyl-carrier protein] → 15-methyl-3-oxo-hexa-decanoyl-ACP + acyl carrier protein + CO2 | cytosol | 2.3.1.41 | EC179100_RS18330 and EC179100_RS18310 | -
15-methyl-3-oxo-hexa-decanoyl-ACPNADP+ oxidoreductase | 15-methyl-3-oxo-hexa-decanoyl-ACP + H+ + NADPH ⇌ 15-methyl-3-hydroxy-hexa-decanoyl-ACP + NADP+ | cytosol | 1.1.1.100 | EC179100_RS18320 | -
15-methyl-3-hydroxy-hexa-decanoyl-ACP hydro-lyase | 15-methyl-3-hydroxy-hexa-decanoyl-ACP → 15-methyl-trans-hexa-dec-2-enoyl-ACP + H2O | cytosol | 4.2.1.59 | - | -
15-methyl-trans-hexa-dec-2-enoyl-ACPNAD+ oxidoreductase (A-specific) | 15-methyl-trans-hexa-dec-2-enoyl-ACP + H+ + NADH → 15-methyl-hexa-decanoyl-ACP + NAD+ | cytosol | 1.3.1.9 | EC179100_RS17400 | -
4-methyl-3-oxo-hexanoyl-ACPmalonyl-[acyl-carrier-protein] C-acyltransferase (decarboxylating) | 2-methylbutanoyl-ACP,2-methylbutyryl-ACP + H+ + Malonyl-[acyl-carrier protein] → 4-methyl-3-oxo-hexanoyl-ACP + acyl carrier protein + CO2 | cytosol | 2.3.1.41 | EC179100_RS18310 and EC179100_RS18330 | -
4-methyl-3-oxo-hexanoyl-ACPNADP+ oxidoreductase | 4-methyl-3-oxo-hexanoyl-ACP + H+ + NADPH ⇌ 4-methyl-3-hydroxy-hexanoyl-ACP + NADP+ | cytosol | 1.1.1.100 | EC179100_RS18320 | -
4-methyl-3-hydroxy-hexanoyl-ACP hydro-lyase | 4-methyl-3-hydroxy-hexanoyl-ACP → 4-methyl-trans-hex-2-enoyl-ACP + H2O | cytosol | 4.2.1.59 | - | -
4-methyl-trans-hex-2-enoyl-ACPNAD+ oxidoreductase (A-specific) | 4-methyl-trans-hex-2-enoyl-ACP + H+ + NADH → 4-methyl-hexanoyl-ACP + NAD+ | cytosol | 1.3.1.9 | EC179100_RS17400 | -
4-methyl-hexanoyl-ACPmalonyl-[acyl-carrier-protein] C-acyltransferase (decarboxylating) | 4-methyl-hexanoyl-ACP + H+ + Malonyl-[acyl-carrier protein] → 6-methyl-3-oxo-octanoyl-ACP + acyl carrier protein + CO2 | cytosol | 2.3.1.41 | EC179100_RS18310 and EC179100_RS18330 | -
6-methyl-3-oxo-octanoyl-ACPNADP+ oxidoreductase | 6-methyl-3-oxo-octanoyl-ACP + H+ + NADPH ⇌ 6-methyl-3-hydroxy-octanoyl-ACP + NADP+ | cytosol | 1.1.1.100 | EC179100_RS18320 | -
6-methyl-3-hydroxy-octanoyl-ACP hydro-lyase | 6-methyl-3-hydroxy-octanoyl-ACP → 6-methyl-trans-oct-2-enoyl-ACP + H2O | cytosol | 4.2.1.59 | - | -
6-methyl-trans-oct-2-enoyl-ACPNAD+ oxidoreductase (A-specific) | 6-methyl-trans-oct-2-enoyl-ACP + H+ + NADH → 6-methyl-octanoyl-ACP + NAD+ | cytosol | 1.3.1.9 | EC179100_RS17400 | -
6-methyl-octanoyl-ACPmalonyl-[acyl-carrier-protein] C-acyltransferase (decarboxylating) | 6-methyl-octanoyl-ACP + H+ + Malonyl-[acyl-carrier protein] → 8-methyl-3-oxo-decanoyl-ACP + acyl carrier protein + CO2 | cytosol | 2.3.1.41 | EC179100_RS18310 and EC179100_RS18330 | -
8-methyl-3-oxo-decanoyl-ACPNADP+ oxidoreductase | 8-methyl-3-oxo-decanoyl-ACP + H+ + NADPH ⇌ 8-methyl-3-hydroxy-decanoyl-ACP + NADP+ | cytosol | 1.1.1.100 | EC179100_RS18320 | -
8-methyl-3-hydroxy-decanoyl-ACP hydro-lyase | 8-methyl-3-hydroxy-decanoyl-ACP → 8-methyl-trans-dec-2-enoyl-ACP + H2O | cytosol | 4.2.1.59 | - | -
8-methyl-trans-dec-2-enoyl-ACPNAD+ oxidoreductase (A-specific) | 8-methyl-trans-dec-2-enoyl-ACP + H+ + NADH → 8-methyl-decanoyl-ACP + NAD+ | cytosol | 1.3.1.9 | EC179100_RS17400 | -
8-methyl-decanoyl-ACPmalonyl-[acyl-carrier-protein] C-acyltransferase (decarboxylating) | 8-methyl-decanoyl-ACP + H+ + Malonyl-[acyl-carrier protein] → 10-methyl-3-oxo-dodecanoyl-ACP + acyl carrier protein + CO2 | cytosol | 2.3.1.41 | EC179100_RS18310 and EC179100_RS18330 | -
10-methyl-3-oxo-dodecanoyl-ACPNADP+ oxidoreductase | 10-methyl-3-oxo-dodecanoyl-ACP + H+ + NADPH ⇌ 10-methyl-3-hydroxy-dodecanoyl-ACP + NADP+ | cytosol | 1.1.1.100 | EC179100_RS18320 | -
10-methyl-3-hydroxy-dodecanoyl-ACP hydro-lyase | 10-methyl-3-hydroxy-dodecanoyl-ACP → 10-methyl-trans-dodec-2-enoyl-ACP + H2O | cytosol | 4.2.1.59 | - | -
10-methyl-trans-dodec-2-enoyl-ACPNAD+ oxidoreductase (A-specific) | 10-methyl-trans-dodec-2-enoyl-ACP + H+ + NADH → 10-methyl-dodecanoyl-ACP + NAD+ | cytosol | 1.3.1.9 | EC179100_RS17400 | -
10-methyl-dodecanoyl-ACPmalonyl-[acyl-carrier-protein] C-acyltransferase (decarboxylating) | 10-methyl-dodecanoyl-ACP + H+ + Malonyl-[acyl-carrier protein] → 12-methyl-3-oxo-tetra-decanoyl-ACP + acyl carrier protein + CO2 | cytosol | 2.3.1.41 | EC179100_RS18310 and EC179100_RS18330 | -
12-methyl-3-oxo-tetra-decanoyl-ACPNADP+ oxidoreductase | 12-methyl-3-oxo-tetra-decanoyl-ACP + H+ + NADPH ⇌ 12-methyl-3-hydroxy-tetra-decanoyl-ACP + NADP+ | cytosol | 1.1.1.100 | EC179100_RS18320 | -
12-methyl-3-hydroxy-tetra-decanoyl-ACP hydro-lyase | 12-methyl-3-hydroxy-tetra-decanoyl-ACP → 12-methyl-trans-tetra-dec-2-enoyl-ACP + H2O | cytosol | 4.2.1.59 | - | -
12-methyl-trans-tetra-dec-2-enoyl-ACPNAD+ oxidoreductase (A-specific) | 12-methyl-trans-tetra-dec-2-enoyl-ACP + H+ + NADH → 12-methyl-tetra-decanoyl-ACP + NAD+ | cytosol | 1.3.1.9 | EC179100_RS17400 | -
12-methyl-tetra-decanoyl-ACPmalonyl-[acyl-carrier-protein] C-acyltransferase (decarboxylating) | 12-methyl-tetra-decanoyl-ACP + H+ + Malonyl-[acyl-carrier protein] → 14-methyl-3-oxo-hexa-decanoyl-ACP + acyl carrier protein + CO2 | cytosol | 2.3.1.41 | EC179100_RS18310 and EC179100_RS18330 | -
14-methyl-3-oxo-hexa-decanoyl-ACPNADP+ oxidoreductase | 14-methyl-3-oxo-hexa-decanoyl-ACP + H+ + NADPH ⇌ 14-methyl-3-hydroxy-hexa-decanoyl-ACP + NADP+ | cytosol | 1.1.1.100 | EC179100_RS18320 | -
14-methyl-3-hydroxy-hexa-decanoyl-ACP hydro-lyase | 14-methyl-3-hydroxy-hexa-decanoyl-ACP → 14-methyl-trans-hexa-dec-2-enoyl-ACP + H2O | cytosol | 4.2.1.59 | - | -
14-methyl-trans-hexa-dec-2-enoyl-ACPNAD+ oxidoreductase (A-specific) | 14-methyl-trans-hexa-dec-2-enoyl-ACP + H+ + NADH → 14-methyl-hexa-decanoyl-ACP + NAD+ | cytosol | 1.3.1.9 | EC179100_RS17400 | -
10-methyl-trans-undec-2-enoyl-ACPNAD+ oxidoreductase (A-specific) | 10-methyl-trans-undec-2-enoyl-ACP + H+ + NADH → 10-methyl-undecanoyl-ACP + NAD+ | cytosol | 1.3.1.9 | EC179100_RS17400 | -
10-methyl-undecanoyl-ACPmalonyl-[acyl-carrier-protein] C-acyltransferase (decarboxylating) | 10-methyl-undecanoyl-ACP + H+ + Malonyl-[acyl-carrier protein] → 12-methyl-3-oxo-tridecanoyl-ACP + acyl carrier protein + CO2 | cytosol | 2.3.1.41 | EC179100_RS18310 and EC179100_RS18330 | -
12-methyl-3-oxo-tridecanoyl-ACPNADP+ oxidoreductase | 12-methyl-3-oxo-tridecanoyl-ACP + H+ + NADPH ⇌ 12-methyl-3-hydroxy-tridecanoyl-ACP + NADP+ | cytosol | 1.1.1.100 | EC179100_RS18320 | -
12-methyl-trans-tridec-2-enoyl-ACPNAD+ oxidoreductase (A-specific) | 12-methyl-trans-tridec-2-enoyl-ACP + H+ + NADH → 12-methyl-tridecanoyl-ACP + NAD+ | cytosol | 1.3.1.9 | EC179100_RS17400 | -
12-methyl-tridecanoyl-ACPmalonyl-[acyl-carrier-protein] C-acyltransferase (decarboxylating) | 12-methyl-tridecanoyl-ACP + H+ + Malonyl-[acyl-carrier protein] → 14-methyl-3-oxo-pentadecanoyl-ACP + acyl carrier protein + CO2 | cytosol | 2.3.1.41 | EC179100_RS18330 and EC179100_RS18310 | -
14-methyl-3-oxo-pentadecanoyl-ACPNADP+ oxidoreductase | 14-methyl-3-oxo-pentadecanoyl-ACP + H+ + NADPH ⇌ 14-methyl-3-hydroxy-pentadecanoyl-ACP + NADP+ | cytosol | 1.1.1.100 | EC179100_RS18320 | -
14-methyl-trans-pentadec-2-enoyl-ACPNAD+ oxidoreductase (A-specific) | 14-methyl-trans-pentadec-2-enoyl-ACP + H+ + NADH → 14-methyl-pentadecanoyl-ACP + NAD+ | cytosol | 1.3.1.9 | EC179100_RS17400 | -
4-methyl-trans-pent-2-enoyl-ACPNAD+ oxidoreductase (A-specific) | 4-methyl-trans-pent-2-enoyl-ACP + H+ + NADH → 4-methyl-pentanoyl-ACP + NAD+ | cytosol | 1.3.1.9 | EC179100_RS17400 | -
4-methyl-pentanoyl-ACPmalonyl-[acyl-carrier-protein] C-acyltransferase (decarboxylating) | 4-methyl-pentanoyl-ACP + H+ + Malonyl-[acyl-carrier protein] → 6-methyl-3-oxo-heptanoyl-ACP + acyl carrier protein + CO2 | cytosol | 2.3.1.41 | EC179100_RS18310 and EC179100_RS18330 | -
6-methyl-3-oxo-heptanoyl-ACPNADP+ oxidoreductase | 6-methyl-3-oxo-heptanoyl-ACP + H+ + NADPH ⇌ 6-methyl-3-hydroxy-heptanoyl-ACP + NADP+ | cytosol | 1.1.1.100 | EC179100_RS18320 | -
6-methyl-trans-hept-2-enoyl-ACPNAD+ oxidoreductase (A-specific) | 6-methyl-trans-hept-2-enoyl-ACP + H+ + NADH → 6-methyl-heptanoyl-ACP + NAD+ | cytosol | 1.3.1.9 | EC179100_RS17400 | -
6-methyl-heptanoyl-ACPmalonyl-[acyl-carrier-protein] C-acyltransferase (decarboxylating) | 6-methyl-heptanoyl-ACP + H+ + Malonyl-[acyl-carrier protein] → 8-methyl-3-oxo-nonanoyl-ACP + acyl carrier protein + CO2 | cytosol | 2.3.1.41 | EC179100_RS18330 and EC179100_RS18310 | -
8-methyl-3-oxo-nonanoyl-ACPNADP+ oxidoreductase | 8-methyl-3-oxo-nonanoyl-ACP + H+ + NADPH ⇌ 8-methyl-3-hydroxy-nonanoyl-ACP + NADP+ | cytosol | 1.1.1.100 | EC179100_RS18320 | -
8-methyl-trans-non-2-enoyl-ACPNAD+ oxidoreductase (A-specific) | 8-methyl-trans-non-2-enoyl-ACP + H+ + NADH → 8-methyl-nonanoyl-ACP + NAD+ | cytosol | 1.3.1.9 | EC179100_RS17400 | -
8-methyl-nonanoyl-ACPmalonyl-[acyl-carrier-protein] C-acyltransferase (decarboxylating) | 8-methyl-nonanoyl-ACP + H+ + Malonyl-[acyl-carrier protein] → 10-methyl-3-oxo-undecanoyl-ACP + acyl carrier protein + CO2 | cytosol | 2.3.1.41 | EC179100_RS18310 and EC179100_RS18330 | -
10-methyl-3-oxo-undecanoyl-ACPNADP+ oxidoreductase | 10-methyl-3-oxo-undecanoyl-ACP + H+ + NADPH ⇌ 10-methyl-3-hydroxy-undecanoyl-ACP + NADP+ | cytosol | 1.1.1.100 | EC179100_RS18320 | -
3-hydroxyacyl-CoA dehydratase (3-hydroxyisobutyryl-CoA) | 2-Methylprop-2-enoyl-CoA + H2O → (S)-3-Hydroxyisobutyryl-CoA | cytosol | 4.2.1.17 | EC179100_RS04725 or EC179100_RS12340 | -
2-Methylprop-2-enoyl-CoA (2-Methylbut-2-enoyl-CoA) | 2-methylcrotonoyl-CoA(4-) + H2O ⇌ (2S,3S)-3-hydroxy-2-methylbutanoyl-CoA(4-) | cytosol | 4.2.1.17 | EC179100_RS12340 or EC179100_RS04725 | -
3-hydroxyacyl-CoA dehydrogenase (2-Methylacetoacetyl-CoA) | (2S,3S)-3-hydroxy-2-methylbutanoyl-CoA(4-) + NAD+ ⇌ 2-methylacetoacetyl-CoA(4-) + H+ + NADH | cytosol | 1.1.1.35 | ((EC179100_RS04725 or EC179100_RS12340) and unknown gene) or (EC179100_RS12340 or EC179100_RS04725) | -
Fatty-Acid- Coenzyme A Ligase (Tetradecanoate) | ATP + CoA + tetradecanoate (n-C14:0) → AMP + Diphosphate + Tetradecanoyl-CoA (n-C14:0CoA) | cytosol | 6.2.1.3 | WP_001295492.1 or EC179100_RS15050 | -
C160 Fatty Acid Activation | ATP + CoA + Hexadecanoate (n-C16:0) → AMP + Palmitoyl-CoA (n-C16:0CoA) + Diphosphate | cytosol | 6.2.1.3 | WP_001295492.1 or EC179100_RS15050 | -
Fatty-Acid- Coenzyme A Ligase (Hexadecenoate) | ATP + CoA + Hexadecenoate (n-C16:1) ⇌ AMP + Hexadecenoyl-CoA (n-C16:1CoA) + Diphosphate | cytosol | - | WP_001295492.1 or EC179100_RS15050 | -
C180 Fatty Acid Activation | ATP + CoA + octadecanoate (n-C18:0) → AMP + Diphosphate + Stearoyl-CoA (n-C18:0CoA) | cytosol | 6.2.1.3 | WP_001295492.1 or EC179100_RS15050 | -
C181 Fatty Acid Activation | ATP + CoA + octadecenoate (n-C18:1) → AMP + Octadecenoyl-CoA (n-C18:1CoA) + Diphosphate | cytosol | 6.2.1.3 | EC179100_RS15050 or WP_001295492.1 | -
fatty-acid--CoA ligase (ANTEISO15) | ATP + CoA + Fatty acid (Anteiso-C15:0) ⇌ fa4coa,Anteiso-C15:0 CoA Anteisopentadecanoyl-CoA + AMP + Diphosphate | cytosol | 6.2.1.3 | WP_001295492.1 or EC179100_RS15050 | -
fatty-acid--CoA ligase (ANTEISO17) | ATP + CoA + Fatty acid (Anteiso-C17:0) ⇌ fa12coa,Anteiso-C17:0 CoA Anteisoheptadecanoyl-CoA + AMP + Diphosphate | cytosol | 6.2.1.3 | WP_001295492.1 or EC179100_RS15050 | -
fatty-acid--CoA ligase (ISO14) | ATP + CoA + Fatty acid (Iso-C14:0) ⇌ AMP + fa1coa,Iso-C14:0 CoA Isotetradecanoyl-CoA + Diphosphate | cytosol | 6.2.1.3 | EC179100_RS15050 or WP_001295492.1 | -
fatty-acid--CoA ligase (ISO15) | ATP + CoA + Fatty acid (Iso-C15:0) ⇌ AMP + fa3coa,Iso-C15:0 CoA Isopentadecanoyl-CoA + Diphosphate | cytosol | 6.2.1.3 | WP_001295492.1 or EC179100_RS15050 | -
fatty-acid--CoA ligase (ISO16) | ATP + CoA + Fatty acid (iso-C16:0) ⇌ AMP + fa6coa,Iso-C16:0 CoA Isohexadecanoyl-CoA + Diphosphate | cytosol | 6.2.1.3 | WP_001295492.1 or EC179100_RS15050 | -
fatty-acid--CoA ligase (ISO17) | ATP + CoA + Fatty acid (Iso-C17:0) ⇌ AMP + fa11coa, Iso-C17:0 CoA Isoheptadecanoyl-CoA + Diphosphate | cytosol | 6.2.1.3 | EC179100_RS15050 or WP_001295492.1 | -
3-hydroxyacyl-CoA dehydrogenase (acetoacetyl-CoA) | Acetoacetyl-CoA + H+ + NADH ⇌ (S)-3-hydroxybutanoyl-CoA(4-) + NAD+ | cytosol | 1.1.1.35 | (unknown gene and (EC179100_RS12340 or EC179100_RS04725)) or (EC179100_RS12340 or EC179100_RS04725) | -
3-hydroxyacyl-CoA dehydratase (3-hydroxybutanoyl-CoA) | (S)-3-hydroxybutanoyl-CoA(4-) ⇌ crotonoyl-CoA(4-) + H2O | cytosol | 4.2.1.17 | EC179100_RS04725 or EC179100_RS12340 | -
3-hydroxyacyl-CoA dehydrogenase (3-oxohexanoyl-CoA) | 3-Oxohexanoyl-CoA + H+ + NADH ⇌ (S)-3-Hydroxyhexanoyl-CoA + NAD+ | cytosol | 1.1.1.35 | ((EC179100_RS12340 or EC179100_RS04725) and unknown gene) or (EC179100_RS12340 or EC179100_RS04725) | -
3-hydroxyacyl-CoA dehydrogenase (3-oxooctanoyl-CoA) | 3-Oxooctanoyl-CoA + H+ + NADH ⇌ (S)-3-Hydroxyoctanoyl-CoA + NAD+ | cytosol | 1.1.1.35 | (unknown gene and (EC179100_RS04725 or EC179100_RS12340)) or (EC179100_RS04725 or EC179100_RS12340) | -
3-hydroxyacyl-CoA dehydratase (3-hydroxyoctanoyl-CoA) | (S)-3-Hydroxyoctanoyl-CoA ⇌ H2O + trans-Oct-2-enoyl-CoA | cytosol | 4.2.1.17 | EC179100_RS12340 or EC179100_RS04725 | -
3-hydroxyacyl-CoA dehydrogenase (3-oxodecanoyl-CoA) | 3-Oxodecanoyl-CoA + H+ + NADH ⇌ (S)-3-Hydroxydecanoyl-CoA + NAD+ | cytosol | 1.1.1.35 | (unknown gene and (EC179100_RS04725 or EC179100_RS12340)) or (EC179100_RS04725 or EC179100_RS12340) | -
3-hydroxyacyl-CoA dehydratase (3-hydroxydecanoyl-CoA) | (S)-3-Hydroxydecanoyl-CoA ⇌ trans-Dec-2-enoyl-CoA + H2O | cytosol | 4.2.1.17 | EC179100_RS12340 or EC179100_RS04725 | -
3-hydroxyacyl-CoA dehydrogenase (3-oxododecanoyl-CoA) | 3-Oxododecanoyl-CoA + H+ + NADH ⇌ (S)-3-Hydroxydodecanoyl-CoA + NAD+ | cytosol | 1.1.1.35 | ((EC179100_RS04725 or EC179100_RS12340) and unknown gene) or (EC179100_RS12340 or EC179100_RS04725) | -
3-hydroxyacyl-CoA dehydratase (3-hydroxydodecanoyl-CoA) | (S)-3-Hydroxydodecanoyl-CoA ⇌ trans-Dodec-2-enoyl-CoA + H2O | cytosol | 4.2.1.17 | EC179100_RS04725 or EC179100_RS12340 | -
3-hydroxyacyl-CoA dehydrogenase (3-oxotetradecanoyl-CoA) | 3-Oxotetradecanoyl-CoA + H+ + NADH ⇌ (S)-3-Hydroxytetradecanoyl-CoA + NAD+ | cytosol | 1.1.1.35 | ((EC179100_RS04725 or EC179100_RS12340) and unknown gene) or (EC179100_RS04725 or EC179100_RS12340) | -
3-hydroxyacyl-CoA dehydratase (3-hydroxytetradecanoyl-CoA) | (S)-3-Hydroxytetradecanoyl-CoA ⇌ H2O + trans-Tetradec-2-enoyl-CoA | cytosol | 4.2.1.17 | EC179100_RS04725 or EC179100_RS12340 | -
3-hydroxyacyl-CoA dehydrogenase (3-oxohexadecanoyl-CoA) | 3-oxopalmitoyl-CoA(4-) + H+ + NADH ⇌ (S)-3-Hydroxyhexadecanoyl-CoA + NAD+ | cytosol | 1.1.1.35 | ((EC179100_RS04725 or EC179100_RS12340) and unknown gene) or (EC179100_RS12340 or EC179100_RS04725) | -
3-hydroxyacyl-CoA dehydratase (3-hydroxyhexadecanoyl-CoA) | (S)-3-Hydroxyhexadecanoyl-CoA ⇌ H2O + trans-Hexadec-2-enoyl-CoA | cytosol | 4.2.1.17 | EC179100_RS12340 or EC179100_RS04725 | -
3-hydroxyadipyl-CoA dehydrogenase (NADH) | (3S)-3-Hydroxyadipyl-CoA + NAD+ → H+ + NADH + 3-Oxoadipyl-CoA | cytosol | 1.1.1.35 | ((EC179100_RS12340 or EC179100_RS04725) and unknown gene) or (EC179100_RS04725 or EC179100_RS12340) | -
beta-ketoacyl-ACP synthase | Acetyl-ACP + H+ + Malonyl-[acyl-carrier protein] → acyl carrier protein + Acetoacetyl-ACP + CO2 | cytosol | 2.3.1.41 | (EC179100_RS18310 and EC179100_RS18330) or EC179100_RS12415 | -
3-oxoacyl-[acyl-carrier-protein] reductase (n-C4:0) | Acetoacetyl-ACP + H+ + NADPH ⇌ (3R)-3-Hydroxyacyl-[acyl-carrier protein] + NADP+ | cytosol | 1.1.1.100 | EC179100_RS18320 | -
3-hydroxyacyl-[acyl-carrier-protein] dehydratase (n-C4:0) | (3R)-3-Hydroxyacyl-[acyl-carrier protein] → But-2-enoyl-[acyl-carrier protein] + H2O | cytosol | 4.2.1.59 | - | -
enoyl-[acyl-carrier-protein] reductase (NADH) (n-C4:0) | But-2-enoyl-[acyl-carrier protein] + H+ + NADH → Butyryl-ACP (n-C4:0ACP) + NAD+ | cytosol | 1.3.1.9 | EC179100_RS17400 | -
3-oxoacyl-[acyl-carrier-protein] synthase (n-C6:0) | Butyryl-ACP (n-C4:0ACP) + H+ + Malonyl-[acyl-carrier protein] → 3-Oxohexanoyl-[acyl-carrier protein] + acyl carrier protein + CO2 | cytosol | 2.3.1.41 | (EC179100_RS18310 and EC179100_RS18330) or EC179100_RS12415 | -
3-oxoacyl-[acyl-carrier-protein] reductase (n-C6:0) | 3-Oxohexanoyl-[acyl-carrier protein] + H+ + NADPH ⇌ (R)-3-Hydroxyhexanoyl-[acyl-carrier protein] + NADP+ | cytosol | 1.1.1.100 | EC179100_RS18320 | -
3-hydroxyacyl-[acyl-carrier-protein] dehydratase (n-C6:0) | (R)-3-Hydroxyhexanoyl-[acyl-carrier protein] → H2O + trans-Hex-2-enoyl-[acyl-carrier protein] | cytosol | 4.2.1.59 | - | -
enoyl-[acyl-carrier-protein] reductase (NADH) (n-C6:0) | H+ + NADH + trans-Hex-2-enoyl-[acyl-carrier protein] → Hexanoyl-ACP (n-C6:0ACP) + NAD+ | cytosol | 1.3.1.9 | EC179100_RS17400 | -
3-oxoacyl-[acyl-carrier-protein] synthase (n-C8:0) | H+ + Hexanoyl-ACP (n-C6:0ACP) + Malonyl-[acyl-carrier protein] → 3-Oxooctanoyl-[acyl-carrier protein] + acyl carrier protein + CO2 | cytosol | 2.3.1.41 | (EC179100_RS18310 and EC179100_RS18330) or EC179100_RS12415 | -
3-oxoacyl-[acyl-carrier-protein] reductase (n-C8:0) | 3-Oxooctanoyl-[acyl-carrier protein] + H+ + NADPH ⇌ (R)-3-Hydroxyoctanoyl-[acyl-carrier protein] + NADP+ | cytosol | 1.1.1.100 | EC179100_RS18320 | -
3-hydroxyacyl-[acyl-carrier-protein] dehydratase (n-C8:0) | (R)-3-Hydroxyoctanoyl-[acyl-carrier protein] → H2O + trans-Oct-2-enoyl-[acyl-carrier protein] | cytosol | 4.2.1.59 | - | -
enoyl-[acyl-carrier-protein] reductase (NADH) (n-C8:0) | H+ + NADH + trans-Oct-2-enoyl-[acyl-carrier protein] → NAD+ + Octanoyl-ACP (n-C8:0ACP) | cytosol | 1.3.1.9 | EC179100_RS17400 | -
3-oxoacyl-[acyl-carrier-protein] synthase (n-C10:0) | H+ + Malonyl-[acyl-carrier protein] + Octanoyl-ACP (n-C8:0ACP) → 3-Oxodecanoyl-[acyl-carrier protein] + acyl carrier protein + CO2 | cytosol | 2.3.1.41 | (EC179100_RS18310 and EC179100_RS18330) or EC179100_RS12415 | -
3-oxoacyl-[acyl-carrier-protein] reductase (n-C10:0) | 3-Oxodecanoyl-[acyl-carrier protein] + H+ + NADPH ⇌ (R)-3-Hydroxydecanoyl-[acyl-carrier protein] + NADP+ | cytosol | 1.1.1.100 | EC179100_RS18320 | -
3-hydroxyacyl-[acyl-carrier-protein] dehydratase (n-C10:0) | (R)-3-Hydroxydecanoyl-[acyl-carrier protein] → H2O + trans-Dec-2-enoyl-[acyl-carrier protein] | cytosol | 4.2.1.59 | - | -
enoyl-[acyl-carrier-protein] reductase (NADH) (n-C10:0) | H+ + NADH + trans-Dec-2-enoyl-[acyl-carrier protein] → Decanoyl-ACP (n-C10:0ACP) + NAD+ | cytosol | 1.3.1.9 | EC179100_RS17400 | -
3-oxoacyl-[acyl-carrier-protein] synthase (n-C12:0) | Decanoyl-ACP (n-C10:0ACP) + H+ + Malonyl-[acyl-carrier protein] → 3-Oxododecanoyl-[acyl-carrier protein] + acyl carrier protein + CO2 | cytosol | 2.3.1.41 | (EC179100_RS18330 and EC179100_RS18310) or EC179100_RS12415 | -
3-oxoacyl-[acyl-carrier-protein] reductase (n-C12:0) | 3-Oxododecanoyl-[acyl-carrier protein] + H+ + NADPH ⇌ (R)-3-Hydroxydodecanoyl-[acyl-carrier protein] + NADP+ | cytosol | 1.1.1.100 | EC179100_RS18320 | -
3-hydroxyacyl-[acyl-carrier-protein] dehydratase (n-C12:0) | (R)-3-Hydroxydodecanoyl-[acyl-carrier protein] → H2O + trans-Dodec-2-enoyl-[acyl-carrier protein] | cytosol | 4.2.1.59 | - | -
enoyl-[acyl-carrier-protein] reductase (NADH) (n-C12:0) | H+ + NADH + trans-Dodec-2-enoyl-[acyl-carrier protein] → Dodecanoyl-ACP (n-C12:0ACP) + NAD+ | cytosol | 1.3.1.9 | EC179100_RS17400 | -
3-oxoacyl-[acyl-carrier-protein] synthase (n-C14:0) | Dodecanoyl-ACP (n-C12:0ACP) + H+ + Malonyl-[acyl-carrier protein] → 3-Oxotetradecanoyl-[acyl-carrier protein] + acyl carrier protein + CO2 | cytosol | 2.3.1.41 | (EC179100_RS18330 and EC179100_RS18310) or EC179100_RS12415 | -
3-oxoacyl-[acyl-carrier-protein] reductase (n-C14:0) | 3-Oxotetradecanoyl-[acyl-carrier protein] + H+ + NADPH ⇌ (R)-3-Hydroxytetradecanoyl-[acyl-carrier protein] + NADP+ | cytosol | 1.1.1.100 | EC179100_RS18320 | -
3-hydroxyacyl-[acyl-carrier-protein] dehydratase (n-C14:0) | (R)-3-Hydroxytetradecanoyl-[acyl-carrier protein] → H2O + trans-Tetradec-2-enoyl-[acyl-carrier protein] | cytosol | 4.2.1.59 | - | -
enoyl-[acyl-carrier-protein] reductase (NADH) (n-C14:0) | H+ + NADH + trans-Tetradec-2-enoyl-[acyl-carrier protein] → Myristoyl-ACP (n-C14:0ACP) + NAD+ | cytosol | 1.3.1.9 | EC179100_RS17400 | -
3-oxoacyl-[acyl-carrier-protein] synthase (n-C16:0) | H+ + Malonyl-[acyl-carrier protein] + Myristoyl-ACP (n-C14:0ACP) → 3-Oxohexadecanoyl-[acyl-carrier protein] + acyl carrier protein + CO2 | cytosol | 2.3.1.41 | (EC179100_RS18330 and EC179100_RS18310) or EC179100_RS12415 | -
3-oxoacyl-[acyl-carrier-protein] reductase (n-C16:0) | 3-Oxohexadecanoyl-[acyl-carrier protein] + H+ + NADPH ⇌ R-3-hydroxypalmitoyl-[acyl-carrier protein] + NADP+ | cytosol | 1.1.1.100 | EC179100_RS18320 | -
3-hydroxyacyl-[acyl-carrier-protein] dehydratase (n-C16:0) | R-3-hydroxypalmitoyl-[acyl-carrier protein] → H2O + trans-Hexadec-2-enoyl-[acyl-carrier protein] | cytosol | 4.2.1.59 | - | -
enoyl-[acyl-carrier-protein] reductase (NADH) (n-C16:0) | H+ + NADH + trans-Hexadec-2-enoyl-[acyl-carrier protein] → NAD+ + Palmitoyl-ACP (n-C16:0ACP) | cytosol | 1.3.1.9 | EC179100_RS17400 | -
3-oxoacyl-[acyl-carrier-protein] synthase (n-C18:0) | H+ + Malonyl-[acyl-carrier protein] + Palmitoyl-ACP (n-C16:0ACP) → 3-Oxooctadecanoyl-[acyl-carrier protein] + acyl carrier protein + CO2 | cytosol | 2.3.1.41 | EC179100_RS18330 and EC179100_RS18310 | -
3-oxoacyl-[acyl-carrier-protein] reductase (n-C18:0) | 3-Oxooctadecanoyl-[acyl-carrier protein] + H+ + NADPH ⇌ (R)-3-Hydroxyoctadecanoyl-[acyl-carrier protein] + NADP+ | cytosol | 1.1.1.100 | EC179100_RS18320 | -
3-hydroxyacyl-[acyl-carrier-protein] dehydratase (n-C18:0) | (R)-3-Hydroxyoctadecanoyl-[acyl-carrier protein] → H2O + trans-octadec-2-enoyl-[acyl-carrier protein] | cytosol | 4.2.1.59 | - | -
enoyl-[acyl-carrier-protein] reductase (NADH) (n-C18:0) | H+ + NADH + trans-octadec-2-enoyl-[acyl-carrier protein] → NAD+ + Octadecanoyl-ACP (n-C18:0ACP) | cytosol | 1.3.1.9 | EC179100_RS17400 | -
Palmitoyl Coenzyme A Hydrolase | docosanoylcoa + H2O ⇌ CoA + Behenic acid + H+ | cytosol | - | EC179100_RS22785 or EC179100_RS13425 | -
Palmitoyl Coenzyme A Hydrolase | H2O + tetracosanoyl-CoA (n-C24:0CoA) ⇌ CoA + H+ + lignocerate | cytosol | 3.1.2.2 | EC179100_RS22785 or EC179100_RS13425 | -
RE3237 | H2O + nervonyl coenzyme A ⇌ CoA + H+ + nervonate | cytosol | - | EC179100_RS13425 or EC179100_RS22785 | -
RE3238 | 11-cis-eicosenoyl-CoA + H2O ⇌ Eicosenoic acid + CoA + H+ | cytosol | - | EC179100_RS22785 or EC179100_RS13425 | -
RE3239 | cis-13-docosenoyl-CoA + H2O ⇌ CoA + docosenoic acid (C22:1) + H+ | cytosol | - | EC179100_RS13425 or EC179100_RS22785 | -